Metabolic pathways - Lactobacillus johnsonii DPC 6026 (part 2 of 3)
KEGG pathway ljh01100
Organism: Lactobacillus johnsonii DPC 6026 (Prokaryotes > Bacteria > Bacilli > Lactobacillus)
Derived from the reference map by orthology, which does not show that the pathway is active here.

## Further reactions
- Dihydrofolate <=> Tetrahydrofolate. Tetrahydrofolate + NADP+ <=> Dihydrofolate + NADPH + H+ (R00939, EC 1.5.1.3). Catalysed by dihydrofolate reductase: LJP_0759.
- 5'-Methylthioadenosine <=> 5-Methylthio-D-ribose. 5'-Methylthioadenosine + H2O <=> Adenine + 5-Methylthio-D-ribose (R01401, EC 3.2.2.9). Catalysed by adenosylhomocysteine nucleosidase: LJP_1171c.
- 1-(5'-Phosphoribosyl)-5-amino-4-(N-succinocarboxamide)-imidazole <=> 1-(5'-Phosphoribosyl)-5-amino-4-imidazolecarboxamide. 1-(5'-Phosphoribosyl)-5-amino-4-(N-succinocarboxamide)-imidazole <=> Fumarate + 1-(5'-Phosphoribosyl)-5-amino-4-imidazolecarboxamide (R04559, EC 4.3.2.2). Catalysed by adenylosuccinate lyase: LJP_0423.
- Pyruvate <=> (S)-2-Acetolactate. (S)-2-Acetolactate + CO2 <=> 2 Pyruvate (R00226, EC 2.2.1.6). Catalysed by acetolactate synthase I/II/III large subunit: LJP_1042c.
- 2-Oxobutanoate <=> (S)-2-Aceto-2-hydroxybutanoate. Pyruvate + 2-Oxobutanoate <=> (S)-2-Aceto-2-hydroxybutanoate + CO2 (R08648, EC 2.2.1.6). Catalysed by acetolactate synthase I/II/III large subunit: LJP_1042c.
- 5-Oxopentanoate <=> Glutarate. 5-Oxopentanoate + NAD+ + H2O <=> Glutarate + NADH + H+ (R02401, EC 1.2.1.20). Catalysed by succinate-semialdehyde dehydrogenase / glutarate-semialdehyde dehydrogenase: LJP_1537.
- D-Glycerate <=> 2-Phospho-D-glycerate. D-Glycerate + ATP <=> 2-Phospho-D-glycerate + ADP (R08572, EC 2.7.1.165). Catalysed by glycerate 2-kinase: LJP_0916.
- L-Glutamate <=> L-Glutamyl-tRNA(Glu). tRNA(Glu) + L-Glutamate + ATP <=> L-Glutamyl-tRNA(Glu) + Diphosphate + AMP (R05578, EC 6.1.1.24). Catalysed by nondiscriminating glutamyl-tRNA synthetase: LJP_0376.
- 3-Ketoglutaryl-[acp] methyl ester <=> 3-Hydroxyglutaryl-[acp] methyl ester. 3-Ketoglutaryl-[acp] methyl ester + NADPH + H+ <=> 3-Hydroxyglutaryl-[acp] methyl ester + NADP+ (R10116, EC 1.1.1.100). Catalysed by 3-oxoacyl-[acyl-carrier protein] reductase: LJP_1317c.
- 3-Ketopimeloyl-[acp] methyl ester <=> 3-Hydroxypimeloyl-[acp] methyl ester. 3-Ketopimeloyl-[acp] methyl ester + NADPH + H+ <=> 3-Hydroxypimeloyl-[acp] methyl ester + NADP+ (R10120, EC 1.1.1.100). Catalysed by 3-oxoacyl-[acyl-carrier protein] reductase: LJP_1317c.
- D-Ribulose 1-phosphate <=> Glycerone phosphate. D-Ribulose 1-phosphate <=> Glycerone phosphate + Glycolaldehyde (R12696, EC 4.1.2.17). Catalysed by L-fuculose-phosphate aldolase: LJP_1755c.
- Riboflavin <=> FMN. ATP + Riboflavin <=> ADP + FMN (R00549, EC 2.7.1.26). Catalysed by riboflavin kinase / FMN adenylyltransferase: LJP_0745.
- FMN <=> FAD. ATP + FMN <=> Diphosphate + FAD (R00161, EC 2.7.7.2). Catalysed by riboflavin kinase / FMN adenylyltransferase: LJP_0745.
- Adenylyl-[sulfur-carrier protein] <=> Thiocarboxy-[sulfur-carrier protein]. [Enzyme]-S-sulfanylcysteine + Adenylyl-[sulfur-carrier protein] + Reduced acceptor <=> AMP + Thiocarboxy-[sulfur-carrier protein] + [Enzyme]-cysteine + Acceptor (R07461, EC 2.8.1.4). Catalysed by tRNA uracil 4-sulfurtransferase: LJP_1200c.
- 4-Amino-2-methyl-5-(phosphooxymethyl)pyrimidine <=> 4-Amino-5-hydroxymethyl-2-methylpyrimidine diphosphate. ATP + 4-Amino-2-methyl-5-(phosphooxymethyl)pyrimidine <=> ADP + 4-Amino-5-hydroxymethyl-2-methylpyrimidine diphosphate (R04509, EC 2.7.4.7). Catalysed by hydroxymethylpyrimidine/phosphomethylpyrimidine kinase: LJP_1698.
- 1,4-Dihydroxy-2-naphthoate + all-trans-Polyprenyl diphosphate <=> Demethylmenaquinol. all-trans-Polyprenyl diphosphate + 1,4-Dihydroxy-2-naphthoate <=> Demethylmenaquinol + Diphosphate + CO2 (R10757, EC 2.5.1.74). Catalysed by 1,4-dihydroxy-2-naphthoate polyprenyltransferase: LJP_1747.
- Demethylmenaquinol <=> Menaquinol. Demethylmenaquinol + S-Adenosyl-L-methionine <=> Menaquinol + S-Adenosyl-L-homocysteine (R09736, EC 2.1.1.163). Catalysed by demethylmenaquinone methyltransferase / 2-methoxy-6-polyprenyl-1,4-benzoquinol methylase: LJP_0061.
- 2-Methoxy-6-all-trans-polyprenyl-1,4-benzoquinol <=> 5-Methoxy-2-methyl-3-(all-trans-polyprenyl)benzene-1,4-diol. S-Adenosyl-L-methionine + 2-Methoxy-6-all-trans-polyprenyl-1,4-benzoquinol <=> S-Adenosyl-L-homocysteine + 5-Methoxy-2-methyl-3-(all-trans-polyprenyl)benzene-1,4-diol (R09737, EC 2.1.1.201). Catalysed by demethylmenaquinone methyltransferase / 2-methoxy-6-polyprenyl-1,4-benzoquinol methylase: LJP_0061.
- L-Cystathionine <=> L-Homocysteine. L-Cystathionine + H2O <=> L-Homocysteine + Ammonia + Pyruvate (R01286, EC 4.4.1.13). Catalysed by cysteine-S-conjugate beta-lyase: LJP_1237c.
- Nicotinate D-ribonucleotide <=> Deamino-NAD+. ATP + Nicotinate D-ribonucleotide <=> Diphosphate + Deamino-NAD+ (R03005, EC 2.7.7.18). Catalysed by nicotinate-nucleotide adenylyltransferase: LJP_1377c.
- Deamino-NAD+ <=> NAD+. ATP + Deamino-NAD+ + Ammonia <=> AMP + Diphosphate + NAD+ (R00189, EC 6.3.1.5). Catalysed by NAD+ synthase: LJP_1482c.
- ADP <=> dADP. dADP + Thioredoxin disulfide + H2O <=> Thioredoxin + ADP (R02017, EC 1.17.4.1). Catalysed by ribonucleoside-diphosphate reductase beta chain: LJP_1613.
- GDP <=> dGDP. dGDP + Thioredoxin disulfide + H2O <=> GDP + Thioredoxin (R02019, EC 1.17.4.1). Catalysed by ribonucleoside-diphosphate reductase beta chain: LJP_1613.
- CDP <=> dCDP. dCDP + Thioredoxin disulfide + H2O <=> Thioredoxin + CDP (R02024, EC 1.17.4.1). Catalysed by ribonucleoside-diphosphate reductase beta chain: LJP_1613.
- D-Fructose 6-phosphate <=> D-Mannose 6-phosphate. D-Mannose 6-phosphate <=> D-Fructose 6-phosphate (R00772, EC 5.3.1.8). Catalysed by mannose-6-phosphate isomerase: LJP_1236c.
- Anthraniloyl-CoA <=> 2-Methylquinolin-4-ol. Anthraniloyl-CoA + 2 Malonyl-CoA <=> 2-Methylquinolin-4-ol + 3 CO2 + 3 CoA (R12049, EC 2.3.1.-). Catalysed by acyl carrier protein: LJP_0692.
- 3-Dehydroquinate <=> 3-Dehydroshikimate. 3-Dehydroquinate <=> 3-Dehydroshikimate + H2O (R03084, EC 4.2.1.10). Catalysed by 3-dehydroquinate dehydratase I: LJP_1688c.
- Adenosine <=> Inosine. Adenosine + H2O <=> Inosine + Ammonia (R01560, EC 3.5.4.4). Catalysed by adenosine deaminase: LJP_1380.
- Thiamin monophosphate <=> Thiamine. Thiamin monophosphate + H2O <=> Thiamine + Orthophosphate (R02135, EC 3.1.3.100). Catalysed by ribosome biogenesis GTPase / thiamine phosphate phosphatase: LJP_0684.
- Thiamine <=> Thiamin diphosphate. ATP + Thiamine <=> AMP + Thiamin diphosphate (R00619, EC 2.7.6.2). Catalysed by thiamine pyrophosphokinase: LJP_0686.
- Ammonia <=> L-Glutamine. ATP + L-Glutamate + Ammonia <=> ADP + Orthophosphate + L-Glutamine (R00253, EC 6.3.1.2). Catalysed by glutamine synthetase: LJP_1353c.
- Reduced FMN <=> FMN. Reduced FMN + NAD+ <=> FMN + NADH + H+ (R05705, EC 1.5.1.36). Catalysed by flavin reductase (NADH) subunit 1: LJP_1660c; flavin reductase (NADH) subunit 2: LJP_1659c.
- L-Serine <=> Pyruvate. L-Serine <=> Pyruvate + Ammonia (R00220, EC 4.3.1.17). Catalysed by L-serine dehydratase: LJP_0858, LJP_0859.
- Decaprenol phosphate + UDP-N-acetyl-D-glucosamine <=> GlcNAc-pyrophosphoryldecaprenol. UDP-N-acetyl-D-glucosamine + Decaprenol phosphate <=> UMP + GlcNAc-pyrophosphoryldecaprenol (R12075, EC 2.7.8.35). Catalysed by UDP-GlcNAc:undecaprenyl-phosphate/decaprenyl-phosphate GlcNAc-1-phosphate transferase: LJP_1312c.
- 1-Acyl-sn-glycerol 3-phosphate <=> Phosphatidate. Phosphatidate + CoA <=> 1-Acyl-sn-glycerol 3-phosphate + Acyl-CoA (R02241, EC 2.3.1.51). Catalysed by 1-acyl-sn-glycerol-3-phosphate acyltransferase: LJP_0727c.
- 4-Amino-5-hydroxymethyl-2-methylpyrimidine <=> 4-Amino-2-methyl-5-(phosphooxymethyl)pyrimidine. ATP + 4-Amino-5-hydroxymethyl-2-methylpyrimidine <=> ADP + 4-Amino-2-methyl-5-(phosphooxymethyl)pyrimidine (R03471, EC 2.7.1.49). Catalysed by hydroxymethylpyrimidine/phosphomethylpyrimidine kinase: LJP_1698.
- Succinate semialdehyde <=> Succinate. Succinate semialdehyde + NAD+ + H2O <=> Succinate + NADH + H+ (R00713, EC 1.2.1.16). Catalysed by succinate-semialdehyde dehydrogenase / glutarate-semialdehyde dehydrogenase: LJP_1537.
- Succinate semialdehyde <=> Succinate. Succinate semialdehyde + NADP+ + H2O <=> Succinate + NADPH + H+ (R00714, EC 1.2.1.16, 1.2.1.79). Catalysed by succinate-semialdehyde dehydrogenase / glutarate-semialdehyde dehydrogenase: LJP_1537.
- L-Ornithine <=> Putrescine. L-Ornithine <=> Putrescine + CO2 (R00670, EC 4.1.1.17). Catalysed by ornithine decarboxylase: LJP_1781.
- D-Glucose 1-phosphate <=> D-Glucose 6-phosphate (R08639, EC 5.4.2.2). Catalysed by phosphoglucomutase: LJP_1290c.
- UDP-N-acetyl-alpha-D-glucosamine <=> UDP-N-acetyl-D-mannosamine (R00420, EC 5.1.3.14). Catalysed by UDP-N-acetylglucosamine 2-epimerase (non-hydrolysing): LJP_0623.
- UDP-alpha-D-galactose <=> UDP-alpha-D-galactofuranose (R00505, EC 5.4.99.9). Catalysed by UDP-galactopyranose mutase: LJP_1122c.
- D-Ribose 5-phosphate <=> 5-Phospho-alpha-D-ribose 1-diphosphate. ATP + D-Ribose 5-phosphate <=> AMP + 5-Phospho-alpha-D-ribose 1-diphosphate (R01049, EC 2.7.6.1). Catalysed by ribose-phosphate pyrophosphokinase: LJP_0109, LJP_0214.
- 3-Oxostearoyl-[acp] <=> (3R)-3-Hydroxyoctadecanoyl-[acyl-carrier protein]. 3-Oxostearoyl-[acp] + NADPH + H+ <=> (3R)-3-Hydroxyoctadecanoyl-[acyl-carrier protein] + NADP+ (R07763, EC 1.1.1.100). Catalysed by 3-oxoacyl-[acyl-carrier protein] reductase: LJP_1317c.
- CoA <=> Acyl-carrier protein. CoA + Apo-[acyl-carrier protein] <=> Adenosine 3',5'-bisphosphate + Acyl-carrier protein (R01625, EC 2.7.8.7). Catalysed by holo-[acyl-carrier protein] synthase: LJP_0280.
- Propanoyl-CoA <=> Propanoyl phosphate. Propanoyl-CoA + Orthophosphate <=> Propanoyl phosphate + CoA (R00921, EC 2.3.1.8). Catalysed by phosphate acetyltransferase: LJP_1268c.
- L-Glutamate <=> L-Glutamine. L-Glutamine + H2O <=> L-Glutamate + Ammonia (R00256, EC 3.5.1.2, 6.3.5.5). Catalysed by glutaminase: LJP_0525; carbamoyl-phosphate synthase large subunit: LJP_0904, LJP_0977; carbamoyl-phosphate synthase small subunit: LJP_0903, LJP_0976.
- L-Glutamate <=> D-Glutamate (R00260, EC 5.1.1.3). Catalysed by glutamate racemase: LJP_0469.
- Pyridoxine <=> Pyridoxine phosphate. ATP + Pyridoxine <=> ADP + Pyridoxine phosphate (R01909, EC 2.7.1.35). Catalysed by pyridoxine kinase: LJP_0656.
- L-Aspartate <=> D-Aspartate (R00491, EC 5.1.1.13). Catalysed by aspartate racemase: LJP_1642c.
- Pyruvate <=> Acetyl phosphate. Pyruvate + Orthophosphate + Oxygen <=> Acetyl phosphate + Hydrogen peroxide + CO2 (R00207, EC 1.2.3.3). Catalysed by pyruvate oxidase: LJP_1790c.
- Acetyl phosphate <=> Acetate. Acetyl phosphate + H2O <=> Acetate + Orthophosphate (R00317, EC 3.6.1.7). Catalysed by acylphosphatase: LJP_1369.
- Pyruvate <=> (S)-Lactate. (S)-Lactate + NAD+ <=> Pyruvate + NADH + H+ (R00703, EC 1.1.1.27). Catalysed by L-lactate dehydrogenase: LJP_0283c, LJP_0837, LJP_1491c.
- Pyruvate <=> (R)-Lactate. (R)-Lactate + NAD+ <=> Pyruvate + NADH + H+ (R00704, EC 1.1.1.28). Catalysed by D-lactate dehydrogenase: LJP_0055c.
- Pyruvate <=> L-Cysteine. L-Cysteine + H2O <=> Hydrogen sulfide + Pyruvate + Ammonia (R00782, EC 4.4.1.13). Catalysed by cysteine-S-conjugate beta-lyase: LJP_1237c.
- L-Cystine <=> Thiocysteine. L-Cystine + H2O <=> Pyruvate + Ammonia + Thiocysteine (R02408, EC 4.4.1.13). Catalysed by cysteine-S-conjugate beta-lyase: LJP_1237c.
- D-Alanine <=> D-Alanyl-D-alanine. ATP + 2 D-Alanine <=> ADP + Orthophosphate + D-Alanyl-D-alanine (R01150, EC 6.3.2.4). Catalysed by D-alanine-D-alanine ligase: LJP_0114.
- D-Alanine <=> O-D-Alanyl-poly(ribitol phosphate). ATP + D-Alanine + Poly(ribitol phosphate) <=> AMP + Diphosphate + O-D-Alanyl-poly(ribitol phosphate) (R02718, EC 6.1.1.13). Catalysed by D-alanine--poly(phosphoribitol) ligase subunit 1: LJP_1721c; D-alanine--poly(phosphoribitol) ligase subunit 2: LJP_1719c.
- L-Cysteine + [Enzyme]-cysteine <=> [Enzyme]-S-sulfanylcysteine. [Enzyme]-cysteine + L-Cysteine <=> [Enzyme]-S-sulfanylcysteine + L-Alanine (R07460, EC 2.8.1.7). Catalysed by cysteine desulfurase: LJP_1170c, LJP_1201c.
- Phosphoenolpyruvate <=> Pyruvate. Nucleoside triphosphate + Pyruvate <=> NDP + Phosphoenolpyruvate (R02320, EC 2.7.1.40). Catalysed by pyruvate kinase: LJP_1084c.
- D-Glutamate <=> D-Glutamine. D-Glutamine + H2O <=> D-Glutamate + Ammonia (R01579, EC 3.5.1.2). Catalysed by glutaminase: LJP_0525.
- GTP <=> Guanosine 3'-diphosphate 5'-triphosphate. ATP + GTP <=> AMP + Guanosine 3'-diphosphate 5'-triphosphate (R00429, EC 2.7.6.5). Catalysed by GTP diphosphokinase / guanosine-3',5'-bis(diphosphate) 3'-diphosphatase: LJP_0848; GTP pyrophosphokinase: LJP_1330c.
- Guanosine 3',5'-bis(diphosphate) <=> GDP. Guanosine 3',5'-bis(diphosphate) + H2O <=> GDP + Diphosphate (R00336, EC 3.1.7.2). Catalysed by GTP diphosphokinase / guanosine-3',5'-bis(diphosphate) 3'-diphosphatase: LJP_0848.
- GDP <=> GTP. GTP + Pyruvate <=> GDP + Phosphoenolpyruvate (R00430, EC 2.7.1.40). Catalysed by pyruvate kinase: LJP_1084c.
- Guanine <=> GMP. GMP + Diphosphate <=> Guanine + 5-Phospho-alpha-D-ribose 1-diphosphate (R01229, EC 2.4.2.22, 2.4.2.8). Catalysed by hypoxanthine phosphoribosyltransferase: LJP_0509, LJP_0618; xanthine phosphoribosyltransferase: LJP_0231c.
- Xanthine <=> Xanthosine 5'-phosphate. Xanthosine 5'-phosphate + Diphosphate <=> Xanthine + 5-Phospho-alpha-D-ribose 1-diphosphate (R02142, EC 2.4.2.22, 2.4.2.8). Catalysed by hypoxanthine phosphoribosyltransferase: LJP_0509, LJP_0618; xanthine phosphoribosyltransferase: LJP_0231c.
- dGTP <=> dGMP. dGTP + H2O <=> dGMP + Diphosphate (R01855, EC 3.6.1.-). Catalysed by XTP/dITP diphosphohydrolase: LJP_0470.
- Deoxyguanosine <=> dGMP. ATP + Deoxyguanosine <=> ADP + dGMP (R01967, EC 2.7.1.113). Catalysed by deoxyguanosine kinase: LJP_1764.
- GTP <=> dGTP. GTP + Formate <=> dGTP + CO2 + H2O (R11633, EC 1.1.98.6). Catalysed by ribonucleoside-triphosphate reductase (formate): LJP_0143.
- Dihydrofolate <=> Folate. Dihydrofolate + NAD+ <=> Folate + NADH + H+ (R02235, EC 1.5.1.3). Catalysed by dihydrofolate reductase: LJP_0759.
- Folate <=> Tetrahydrofolate. Tetrahydrofolate + 2 NAD+ <=> Folate + 2 NADH + 2 H+ (R00937, EC 1.5.1.3). Catalysed by dihydrofolate reductase: LJP_0759.
- Folinic acid <=> 5,10-Methenyltetrahydrofolate. ATP + Folinic acid + H+ <=> ADP + Orthophosphate + 5,10-Methenyltetrahydrofolate (R02301, EC 6.3.3.2). Catalysed by 5-formyltetrahydrofolate cyclo-ligase: LJP_1359c.
- Tetrahydrofolate <=> 10-Formyltetrahydrofolate. L-Methionyl-tRNA + 10-Formyltetrahydrofolate <=> Tetrahydrofolate + N-Formylmethionyl-tRNA (R03940, EC 2.1.2.9). Catalysed by methionyl-tRNA formyltransferase: LJP_0680.
- Folate <=> Tetrahydrofolate. Tetrahydrofolate + 2 NADP+ <=> Folate + 2 NADPH + 2 H+ (R00940, EC 1.5.1.3). Catalysed by dihydrofolate reductase: LJP_0759.
- Dihydrofolate <=> Folate. Dihydrofolate + NADP+ <=> Folate + NADPH + H+ (R02236, EC 1.5.1.3). Catalysed by dihydrofolate reductase: LJP_0759.
- AMP <=> Adenine. AMP + Diphosphate <=> Adenine + 5-Phospho-alpha-D-ribose 1-diphosphate (R00190, EC 2.4.2.7). Catalysed by adenine phosphoribosyltransferase: LJP_0755.
- P1,P4-Bis(5'-adenosyl)tetraphosphate <=> ATP. P1,P4-Bis(5'-adenosyl)tetraphosphate + H2O <=> ATP + AMP (R00184, EC 3.6.1.17). Catalysed by bis(5'-nucleosidyl)-tetraphosphatase: LJP_0715.
- dATP <=> dADP. dATP + Pyruvate <=> dADP + Phosphoenolpyruvate (R01138, EC 2.7.1.40). Catalysed by pyruvate kinase: LJP_1084c.
- dADP <=> dAMP. ATP + dAMP <=> ADP + dADP (R01547, EC 2.7.4.3). Catalysed by adenylate kinase: LJP_0325.
- Deoxyadenosine <=> Deoxyinosine. Deoxyadenosine + H2O <=> Deoxyinosine + Ammonia (R02556, EC 3.5.4.4). Catalysed by adenosine deaminase: LJP_1380.
- dAMP <=> Deoxyadenosine. ATP + Deoxyadenosine <=> ADP + dAMP (R02089, EC 2.7.1.76). Catalysed by deoxyadenosine kinase: LJP_1763.
- ATP <=> dATP. ATP + Formate <=> dATP + CO2 + H2O (R11634, EC 1.1.98.6). Catalysed by ribonucleoside-triphosphate reductase (formate): LJP_0143.
- L-Methionine <=> L-Methionine S-oxide. L-Methionine + Thioredoxin disulfide + H2O <=> L-Methionine S-oxide + Thioredoxin (R02025, EC 1.8.4.14). Catalysed by L-methionine (R)-S-oxide reductase: LJP_0512c.
- 1-(5'-Phosphoribosyl)-5-amino-4-imidazolecarboxamide <=> 5-Amino-4-imidazolecarboxyamide. 1-(5'-Phosphoribosyl)-5-amino-4-imidazolecarboxamide + Diphosphate <=> 5-Amino-4-imidazolecarboxyamide + 5-Phospho-alpha-D-ribose 1-diphosphate (R04378, EC 2.4.2.7). Catalysed by adenine phosphoribosyltransferase: LJP_0755.
- IMP <=> Hypoxanthine. IMP + Diphosphate <=> Hypoxanthine + 5-Phospho-alpha-D-ribose 1-diphosphate (R01132, EC 2.4.2.8). Catalysed by hypoxanthine phosphoribosyltransferase: LJP_0509, LJP_0618.
- IMP <=> GMP. IMP + Ammonia + NADP+ <=> GMP + NADPH + H+ (R01134, EC 1.7.1.7). Catalysed by GMP reductase: LJP_0421c.
- Dimethylallyl diphosphate <=> tRNA containing 6-isopentenyladenosine. Dimethylallyl diphosphate + tRNA adenine <=> Diphosphate + tRNA containing 6-isopentenyladenosine (R01122, EC 2.5.1.75). Catalysed by tRNA dimethylallyltransferase: LJP_1354c.
- D-Fructose <=> D-Fructose 6-phosphate. ATP + D-Fructose <=> ADP + D-Fructose 6-phosphate (R00760, EC 2.7.1.4). Catalysed by fructokinase: LJP_0014.
- D-Fructose 1-phosphate <=> Glycerone phosphate. D-Fructose 1-phosphate <=> Glycerone phosphate + D-Glyceraldehyde (R02568, EC 4.1.2.13). Catalysed by fructose-bisphosphate aldolase, class II: LJP_0507.
- D-Fructose 1-phosphate <=> D-Fructose 1,6-bisphosphate. ATP + D-Fructose 1-phosphate <=> ADP + D-Fructose 1,6-bisphosphate (R13203, EC 2.7.1.56). Catalysed by 1-phosphofructokinase: LJP_0163, LJP_1637c.
- D-Mannose <=> D-Mannose 6-phosphate. Protein N(pi)-phospho-L-histidine + D-Mannose <=> Protein histidine + D-Mannose 6-phosphate (R02630, EC 2.7.1.191). Catalysed by mannose PTS system EIIA component: LJP_0128; mannose PTS system EIIAB component: LJP_1580c, LJP_1710c; mannose PTS system EIIC component: LJP_0126, LJP_1396c, LJP_1579c, LJP_1709c; mannose PTS system EIID component: LJP_0127, LJP_1578c, LJP_1708c.
- D-Fructose <=> D-Fructose 1-phosphate. Protein N(pi)-phospho-L-histidine + D-Fructose <=> Protein histidine + D-Fructose 1-phosphate (R03232, EC 2.7.1.202). Catalysed by fructose PTS system EIIBC or EIIC component: LJP_1636c.
- alpha-D-Glucose <=> beta-D-Glucose (R01602, EC 5.1.3.3). Catalysed by aldose 1-epimerase: LJP_1291c.
- alpha-D-Glucose 6-phosphate <=> alpha-D-Glucose. Protein N(pi)-phospho-L-histidine + D-Glucose <=> Protein histidine + alpha-D-Glucose 6-phosphate (R02738, EC 2.7.1.199). Catalysed by sugar PTS system EIIA component: LJP_1568c; glucose PTS system EIICB or EIICBA component: LJP_1597.
- CMP <=> Cytidine. ATP + Cytidine <=> ADP + CMP (R00513, EC 2.7.1.48). Catalysed by uridine kinase: LJP_0567c.
- CMP <=> Cytidine. UTP + Cytidine <=> UDP + CMP (R00516). Catalysed by uridine kinase: LJP_0567c.
- CMP <=> Cytidine. GTP + Cytidine <=> GDP + CMP (R00517, EC 2.7.1.48). Catalysed by uridine kinase: LJP_0567c.
- CMP <=> Cytidine. dATP + Cytidine <=> dADP + CMP (R01548). Catalysed by uridine kinase: LJP_0567c.
- CMP <=> Cytidine. dGTP + Cytidine <=> dGDP + CMP (R02091). Catalysed by uridine kinase: LJP_0567c.
- CMP <=> Cytidine. dCTP + Cytidine <=> dCDP + CMP (R02371). Catalysed by uridine kinase: LJP_0567c.
- CMP <=> Cytidine. dUTP + Cytidine <=> dUDP + CMP (R02372). Catalysed by uridine kinase: LJP_0567c.
- CDP <=> CMP. ATP + CMP <=> ADP + CDP (R00512, EC 2.7.4.25). Catalysed by CMP/dCMP kinase: LJP_1075c.
- dUDP <=> dUMP. ATP + dUMP <=> ADP + dUDP (R02098, EC 2.7.4.9). Catalysed by dTMP kinase: LJP_0407.
- dUMP <=> dCMP. dCMP + H2O <=> dUMP + Ammonia (R01663, EC 3.5.4.12). Catalysed by dCMP deaminase: LJP_0204.
- dUTP <=> UTP. UTP + Formate <=> dUTP + CO2 + H2O (R11635, EC 1.1.98.6). Catalysed by ribonucleoside-triphosphate reductase (formate): LJP_0143.
- CTP <=> dCTP. CTP + Formate <=> dCTP + CO2 + H2O (R11636, EC 1.1.98.6). Catalysed by ribonucleoside-triphosphate reductase (formate): LJP_0143.
- L-Serine <=> Dehydroalanine. L-Serine <=> Dehydroalanine + H2O (R00590, EC 4.3.1.17). Catalysed by L-serine dehydratase: LJP_0858, LJP_0859.
- L-Serine <=> 5,10-Methylenetetrahydromethanopterin. L-Serine + 5,6,7,8-Tetrahydromethanopterin <=> 5,10-Methylenetetrahydromethanopterin + Glycine + H2O (R09099, EC 2.1.2.1). Catalysed by glycine hydroxymethyltransferase: LJP_0272.
- alpha-D-Ribose 1-phosphate <=> D-Ribose 5-phosphate (R01057, EC 5.4.2.2). Catalysed by phosphoglucomutase: LJP_1290c.
- UMP <=> Uracil. UMP + Diphosphate <=> Uracil + 5-Phospho-alpha-D-ribose 1-diphosphate (R00966, EC 2.4.2.9). Catalysed by uracil phosphoribosyltransferase: LJP_1221c; pyrimidine operon attenuation protein / uracil phosphoribosyltransferase: LJP_0900, LJP_0905.
- UMP <=> Uridine. UTP + Uridine <=> UDP + UMP (R00967). Catalysed by uridine kinase: LJP_0567c.
- UMP <=> Uridine. GTP + Uridine <=> GDP + UMP (R00968, EC 2.7.1.48). Catalysed by uridine kinase: LJP_0567c.
- UMP <=> Uridine. ITP + Uridine <=> IDP + UMP (R00970). Catalysed by uridine kinase: LJP_0567c.
- UMP <=> Uridine. dGTP + Uridine <=> dGDP + UMP (R01880). Catalysed by uridine kinase: LJP_0567c.
- UMP <=> Uridine. dTTP + Uridine <=> dTDP + UMP (R02097). Catalysed by uridine kinase: LJP_0567c.
- UMP <=> Uridine. dCTP + Uridine <=> dCDP + UMP (R02327). Catalysed by uridine kinase: LJP_0567c.
- UMP <=> Uridine. dUTP + Uridine <=> dUDP + UMP (R02332). Catalysed by uridine kinase: LJP_0567c.
- Thiamin diphosphate <=> Thiamin monophosphate. Thiamin diphosphate + H2O <=> Thiamin monophosphate + Orthophosphate (R00615, EC 3.6.1.-). Catalysed by ribosome biogenesis GTPase / thiamine phosphate phosphatase: LJP_0684.
- Thiamin diphosphate <=> Thiamin triphosphate. Thiamin diphosphate + ADP <=> Thiamin triphosphate + AMP (R11319, EC 2.7.4.3). Catalysed by adenylate kinase: LJP_0325.
- Menaquinone <=> Menaquinol. Menaquinone + H+ + NADH <=> Menaquinol + NAD+ (R02964, EC 1.6.5.2). Catalysed by NAD(P)H dehydrogenase (quinone): LJP_0238c; NAD(P)H dehydrogenase (quinone): LJP_0343.
- 2-Polyprenyl-6-methoxy-1,4-benzoquinone <=> 2-Polyprenyl-3-methyl-6-methoxy-1,4-benzoquinone. 2-Polyprenyl-6-methoxy-1,4-benzoquinone + S-Adenosyl-L-methionine <=> 2-Polyprenyl-3-methyl-6-methoxy-1,4-benzoquinone + S-Adenosyl-L-homocysteine (R08774). Catalysed by demethylmenaquinone methyltransferase / 2-methoxy-6-polyprenyl-1,4-benzoquinol methylase: LJP_0061.
- Links Ubiquinol and Ubiquinone. 2 Ubiquinol + Oxygen + 4 H+ <=> 2 Ubiquinone + 2 H2O + 4 H+ (R11325, EC 7.1.1.7). Catalysed by cytochrome bd ubiquinol oxidase subunit I: LJP_1743; cytochrome bd ubiquinol oxidase subunit II: LJP_1744.
- meso-2,6-Diaminoheptanedioate <=> UDP-N-acetylmuramoyl-L-alanyl-gamma-D-glutamyl-meso-2,6-diaminopimelate. ATP + UDP-N-acetylmuramoyl-L-alanyl-D-glutamate + meso-2,6-Diaminoheptanedioate <=> ADP + Orthophosphate + UDP-N-acetylmuramoyl-L-alanyl-gamma-D-glutamyl-meso-2,6-diaminopimelate (R02788, EC 6.3.2.13). Catalysed by UDP-N-acetylmuramoyl-L-alanyl-D-glutamate--2,6-diaminopimelate ligase: LJP_1643c.
- UDP-N-acetylmuramoyl-L-alanyl-gamma-D-glutamyl-meso-2,6-diaminopimelate <=> UDP-N-acetylmuramoyl-L-alanyl-D-glutamyl-6-carboxy-L-lysyl-D-alanyl-D-alanine. ATP + UDP-N-acetylmuramoyl-L-alanyl-gamma-D-glutamyl-meso-2,6-diaminopimelate + D-Alanyl-D-alanine <=> ADP + Orthophosphate + UDP-N-acetylmuramoyl-L-alanyl-D-glutamyl-6-carboxy-L-lysyl-D-alanyl-D-alanine (R04617, EC 6.3.2.10). Catalysed by UDP-N-acetylmuramoyl-tripeptide--D-alanyl-D-alanine ligase: LJP_0278.
- UDP-N-acetylmuramoyl-L-alanyl-D-glutamyl-6-carboxy-L-lysyl-D-alanyl-D-alanine <=> Undecaprenyl-diphospho-N-acetylmuramoyl-L-alanyl-D-glutamyl-meso-2,6-diaminopimeloyl-D-alanyl-D-alanine. UDP-N-acetylmuramoyl-L-alanyl-D-glutamyl-6-carboxy-L-lysyl-D-alanyl-D-alanine + di-trans,poly-cis-Undecaprenyl phosphate <=> UMP + Undecaprenyl-diphospho-N-acetylmuramoyl-L-alanyl-D-glutamyl-meso-2,6-diaminopimeloyl-D-alanyl-D-alanine (R05630, EC 2.7.8.13). Catalysed by phospho-N-acetylmuramoyl-pentapeptide-transferase: LJP_1185c.
- Undecaprenyl-diphospho-N-acetylmuramoyl-L-alanyl-D-glutamyl-meso-2,6-diaminopimeloyl-D-alanyl-D-alanine <=> Undecaprenyl-diphospho-N-acetylmuramoyl-(N-acetylglucosamine)-L-alanyl-D-glutamyl-meso-2,6-diaminopimeloyl-D-alanyl-D-alanine. Undecaprenyl-diphospho-N-acetylmuramoyl-L-alanyl-D-glutamyl-meso-2,6-diaminopimeloyl-D-alanyl-D-alanine + UDP-N-acetyl-alpha-D-glucosamine <=> Undecaprenyl-diphospho-N-acetylmuramoyl-(N-acetylglucosamine)-L-alanyl-D-glutamyl-meso-2,6-diaminopimeloyl-D-alanyl-D-alanine + UDP (R05032, EC 2.4.1.227). Catalysed by UDP-N-acetylglucosamine--N-acetylmuramyl-(pentapeptide) pyrophosphoryl-undecaprenol N-acetylglucosamine transferase: LJP_1183c.
- D-Glucose <=> Sucrose. Sucrose + (2,1-beta-D-Fructosyl)n <=> D-Glucose + (2,1-beta-D-Fructosyl)n (R04194, EC 2.4.1.9). Catalysed by inulosucrase: LJP_1240c.
- Sucrose <=> D-Glucose + D-Fructose. Sucrose + H2O <=> D-Fructose + D-Glucose (R00801, EC 3.2.1.20, 3.2.1.26). Catalysed by alpha-glucosidase: LJP_0216, LJP_1639c; beta-fructofuranosidase: LJP_1695.
- Sucrose <=> D-Glucose 1-phosphate. Sucrose + Orthophosphate <=> D-Fructose + D-Glucose 1-phosphate (R00803, EC 2.4.1.7). Catalysed by sucrose phosphorylase: LJP_0271.
- alpha,alpha'-Trehalose 6-phosphate <=> D-Glucose. H2O + alpha,alpha'-Trehalose 6-phosphate <=> D-Glucose + D-Glucose 6-phosphate (R00837, EC 3.2.1.122, 3.2.1.93). Catalysed by trehalose-6-phosphate hydrolase: LJP_0560c; maltose-6'-phosphate glucosidase: LJP_1572c.
